# Metabolic pathways - Butyrivibrio proteoclasticus (part 5 of 5)
KEGG pathway bpb01100
Organism: Butyrivibrio proteoclasticus (Prokaryotes > Bacteria > Clostridia > Butyrivibrio)
Genes are placed on KEGG's reference pathway by orthology. The organism may not use every step.

Further reactions
* Naringenin <=> Naringenin 7-O-beta-D-glucoside. Naringenin 7-O-beta-D-glucoside + H2O <=> Naringenin + beta-D-Glucose (R13081, EC 3.2.1.21). Catalysed by beta-glucosidase: bgl3C, xyl3A, bgl3A, bgl3B, bgl3E, bgl3D, gh3A; beta-glucosidase: bgl1A.
* (S)-4-Hydroxymandelonitrile <=> Dhurrin. Dhurrin + H2O <=> (S)-4-Hydroxymandelonitrile + beta-D-Glucose (R10035, EC 3.2.1.21). Catalysed by beta-glucosidase: bgl3C, xyl3A, bgl3A, bgl3B, bgl3E, bgl3D, gh3A; beta-glucosidase: bgl1A.
* D-Galacturonate <=> 1-Phospho-alpha-D-galacturonate. ATP + D-Galacturonate <=> ADP + 1-Phospho-alpha-D-galacturonate (R01980, EC 2.7.1.44). Catalysed by galacturonokinase: bpr_I2414.
* Propanoate <=> Propanoyl-CoA. ATP + Propanoate + CoA <=> AMP + Diphosphate + Propanoyl-CoA (R00925, EC 6.2.1.1). Catalysed by acetyl-CoA synthetase: acsA.
* Propanoate <=> Propanoyl phosphate. ATP + Propanoate <=> ADP + Propanoyl phosphate (R01353, EC 2.7.2.1). Catalysed by acetate kinase: ackA.
* D-Tagatose 6-phosphate <=> D-Tagatose 1,6-bisphosphate. D-Tagatose 6-phosphate + ATP <=> D-Tagatose 1,6-bisphosphate + ADP (R03236, EC 2.7.1.11). Catalysed by 6-phosphofructokinase 1: pfkA4; ATP-dependent phosphofructokinase / diphosphate-dependent phosphofructokinase: pfkA1, pfkA2, pfkA3.
* D-Tagatose 6-phosphate <=> D-Tagatose 1,6-bisphosphate. CTP + D-Tagatose 6-phosphate <=> CDP + D-Tagatose 1,6-bisphosphate (R03237, EC 2.7.1.11). Catalysed by 6-phosphofructokinase 1: pfkA4.
* D-Tagatose 6-phosphate <=> D-Tagatose 1,6-bisphosphate. UTP + D-Tagatose 6-phosphate <=> UDP + D-Tagatose 1,6-bisphosphate (R03238, EC 2.7.1.11). Catalysed by 6-phosphofructokinase 1: pfkA4.
* D-Tagatose 6-phosphate <=> D-Tagatose 1,6-bisphosphate. ITP + D-Tagatose 6-phosphate <=> IDP + D-Tagatose 1,6-bisphosphate (R03239, EC 2.7.1.11). Catalysed by 6-phosphofructokinase 1: pfkA4.
* Agmatine <=> N-Carbamoylputrescine. Agmatine + H2O <=> N-Carbamoylputrescine + Ammonia (R01416, EC 3.5.3.12). Catalysed by agmatine deiminase: aguA (bpr_I1200).
* N-Carbamoylputrescine <=> Putrescine. N-Carbamoylputrescine + H2O <=> Putrescine + CO2 + Ammonia (R01152, EC 3.5.1.53). Catalysed by N-carbamoylputrescine amidase: aguB (bpr_I1201).
* 4-Aminobutyraldehyde <=> 4-Aminobutanoate. 4-Aminobutyraldehyde + NADP+ + H2O <=> 4-Aminobutanoate + NADPH + H+ (R01986, EC 1.2.1.3). Catalysed by aldehyde dehydrogenase (NAD+): bpr_I1005.
* 4-Aminobutyraldehyde <=> 4-Aminobutanoate. 4-Aminobutyraldehyde + NAD+ + H2O <=> 4-Aminobutanoate + NADH + H+ (R02549, EC 1.2.1.3). Catalysed by aldehyde dehydrogenase (NAD+): bpr_I1005.
* Putrescine <=> N-Acetylputrescine. Acetyl-CoA + Putrescine <=> CoA + N-Acetylputrescine (R01154, EC 2.3.1.57). Catalysed by diamine N-acetyltransferase: bpr_I2228.
* Carboxyspermidine <=> Spermidine. Carboxyspermidine <=> Spermidine + CO2 (R09081, EC 4.1.1.96). Catalysed by carboxynorspermidine decarboxylase: nspC.
* Agmatine <=> N1-[(S)-3-amino-3-carboxypropyl]agmatine. N1-[(S)-3-amino-3-carboxypropyl]agmatine + NADP+ + H2O <=> Agmatine + L-Aspartate 4-semialdehyde + NADPH + H+ (R13291, EC 1.5.1.55). Catalysed by carboxyaminopropylagmatine dehydrogenase: bpr_I1198.
* N1-[(S)-3-amino-3-carboxypropyl]agmatine <=> N1-(3-Aminopropyl)agmatine. N1-[(S)-3-amino-3-carboxypropyl]agmatine <=> N1-(3-Aminopropyl)agmatine + CO2 (R13284, EC 4.1.1.127). Catalysed by carboxyaminopropylagmatine decarboxylase: nspC.
* 3'-Phosphoadenylyl sulfate <=> Adenylyl sulfate. 3'-Phosphoadenylyl sulfate + H2O <=> Adenylyl sulfate + Orthophosphate (R00508, EC 3.1.3.7). Catalysed by bifunctional oligoribonuclease and PAP phosphatase NrnA: bpr_I0968, bpr_I1433.
* UDP-L-arabinose <=> UDP-L-arabinofuranose (R09009, EC 5.4.99.9). Catalysed by UDP-galactopyranose mutase: glf.
* Arabinan <=> L-Arabinose. Arabinan + H2O <=> Arabinan + L-Arabinose (R01762, EC 3.2.1.55). Catalysed by alpha-L-arabinofuranosidase: arf51B (bpr_I0017), bpr_I0113, arf51A (bpr_I0329); arabinoxylan arabinofuranohydrolase: xsa43A (bpr_I0302), mxy10-43A (bpr_I0737).
* Lactose <=> alpha-D-Glucose + D-Galactose. Lactose + H2O <=> alpha-D-Glucose + D-Galactose (R01678, EC 3.2.1.23). Catalysed by beta-galactosidase: gh2C (bpr_I0175), bga2A (bpr_I0279), gh2A (bpr_I0691), gh2E (bpr_I1687), bga2B (bpr_III209).
* Raffinose <=> Sucrose. Raffinose + H2O <=> D-Galactose + Sucrose (R01103, EC 3.2.1.22). Catalysed by alpha-galactosidase: gh27A (bpr_I0090), aga27A (bpr_I0205), aga36A (bpr_I0788), aga36B (bpr_I2883), aga36C (bpr_III065).
* Raffinose <=> Melibiose. Raffinose + H2O <=> Melibiose + D-Fructose (R02410, EC 3.2.1.26). Catalysed by beta-fructofuranosidase: scr32A, gh32A, gh32B.
* Melibiose <=> D-Glucose. Melibiose + H2O <=> D-Galactose + D-Glucose (R01101, EC 3.2.1.22). Catalysed by alpha-galactosidase: gh27A, aga27A, aga36A, aga36B, aga36C.
* Stachyose <=> D-Gal alpha 1->6D-Gal alpha 1->6D-Glucose. Stachyose + H2O <=> D-Gal alpha 1->6D-Gal alpha 1->6D-Glucose + D-Fructose (R03635, EC 3.2.1.26). Catalysed by beta-fructofuranosidase: scr32A, gh32A, gh32B.
* D-Gal alpha 1->6D-Gal alpha 1->6D-Glucose <=> D-Galactose. D-Gal alpha 1->6D-Gal alpha 1->6D-Glucose + H2O <=> D-Galactose + Melibiose (R05549, EC 3.2.1.22). Catalysed by alpha-galactosidase: gh27A, aga27A, aga36A, aga36B, aga36C.
* Raffinose <=> Stachyose. Stachyose + H2O <=> Raffinose + D-Galactose (R03634, EC 3.2.1.22). Catalysed by alpha-galactosidase: gh27A, aga27A, aga36A, aga36B, aga36C.
* sn-Glycerol 3-phosphate <=> Glycerone phosphate. sn-Glycerol 3-phosphate + NAD+ <=> Glycerone phosphate + NADH + H+ (R00842, EC 1.1.1.94). Catalysed by glycerol-3-phosphate dehydrogenase (NAD(P)+): gpsA (bpr_I1540).
* sn-Glycerol 3-phosphate <=> Glycerone phosphate. sn-Glycerol 3-phosphate + NADP+ <=> Glycerone phosphate + NADPH + H+ (R00844, EC 1.1.1.94). Catalysed by glycerol-3-phosphate dehydrogenase (NAD(P)+): gpsA.
* sn-Glycerol 3-phosphate <=> Glycerol. ATP + Glycerol <=> ADP + sn-Glycerol 3-phosphate (R00847, EC 2.7.1.30). Catalysed by glycerol kinase: glpK (bpr_I1744).
* sn-Glycerol 3-phosphate <=> Glycerone phosphate. sn-Glycerol 3-phosphate + FAD <=> Glycerone phosphate + FADH2 (R00848, EC 1.1.5.3). Catalysed by glycerol-3-phosphate dehydrogenase: glpA (bpr_I1743).
* sn-Glycerol 3-phosphate <=> 1-Acyl-sn-glycerol 3-phosphate. Acyl phosphate + sn-Glycerol 3-phosphate <=> 1-Acyl-sn-glycerol 3-phosphate + Orthophosphate (R12241, EC 2.3.1.275). Catalysed by acyl phosphate:glycerol-3-phosphate acyltransferase: bpr_I1541.
* 1,2-Diacyl-sn-glycerol <=> 1,2-Diacyl-3-alpha-D-glucosyl-sn-glycerol. UDP-glucose + 1,2-Diacyl-sn-glycerol <=> UDP + 1,2-Diacyl-3-alpha-D-glucosyl-sn-glycerol (R10850, EC 2.4.1.337). Catalysed by 1,2-diacylglycerol 3-alpha-glucosyltransferase: bpr_I0134.
* N-Acetyl-D-glucosamine 6-phosphate <=> D-Glucosamine 6-phosphate. N-Acetyl-D-glucosamine 6-phosphate + H2O <=> D-Glucosamine 6-phosphate + Acetate (R02059, EC 3.5.1.25). Catalysed by N-acetylglucosamine-6-phosphate deacetylase: nagA (bpr_I2639).
* Ethylene glycol <=> Glycolaldehyde. Ethylene glycol + NAD+ <=> Glycolaldehyde + NADH + H+ (R01781, EC 1.1.1.77). Catalysed by lactaldehyde reductase: fucO (bpr_I2065).
* Lactosylceramide <=> Globotriaosylceramide. H2O + Globotriaosylceramide <=> D-Galactose + Lactosylceramide (R05961, EC 3.2.1.22). Catalysed by alpha-galactosidase: gh27A, aga27A, aga36A, aga36B, aga36C.
* Pectate <=> 4-(4-Deoxy-alpha-D-gluc-4-enuronosyl)-D-galacturonate. Pectate <=> 4-(4-Deoxy-alpha-D-gluc-4-enuronosyl)-D-galacturonate + Pectate (R02361, EC 4.2.2.2). Catalysed by pectate lyase: pel1A (bpr_I2372).
* 5-Dehydro-4-deoxy-D-glucuronate <=> (4S)-4,6-Dihydroxy-2,5-dioxohexanoate (R04383, EC 5.3.1.17). Catalysed by 4-deoxy-L-threo-5-hexosulose-uronate ketol-isomerase: kduI (bpr_I0929).
* CDP-diacylglycerol <=> Phosphatidylglycerophosphate. CDP-diacylglycerol + sn-Glycerol 3-phosphate <=> CMP + Phosphatidylglycerophosphate (R01801, EC 2.7.8.5). Catalysed by CDP-diacylglycerol---glycerol-3-phosphate 3-phosphatidyltransferase: pgsA (bpr_I1285).
* D-Glucose 6-phosphate <=> D-Glucose. ATP + D-Glucose <=> ADP + D-Glucose 6-phosphate (R00299, EC 2.7.1.2). Catalysed by glucokinase: glk, bpr_III021.
* D-Glucose 6-phosphate <=> D-Fructose 6-phosphate (R00771, EC 5.3.1.9). Catalysed by glucose-6-phosphate isomerase: gpi.
* Lactosylceramide <=> Glucosylceramide. Lactosylceramide + H2O <=> Glucosylceramide + D-Galactose (R03355, EC 3.2.1.23). Catalysed by beta-galactosidase: gh2C, bga2A, gh2A, gh2E, bga2B.
* Cys-Gly <=> Glycine + L-Cysteine. Cys-Gly + H2O <=> L-Cysteine + Glycine (R00899, EC 3.4.13.-). Catalysed by dipeptidase D: pepD (bpr_I0786).
* R-S-Cysteinylglycine <=> S-Substituted L-cysteine. R-S-Cysteinylglycine + H2O <=> S-Substituted L-cysteine + Glycine (R04951, EC 3.4.13.-). Catalysed by dipeptidase D: pepD.
* Glutathione disulfide <=> Glutathione. Hydrogen peroxide + 2 Glutathione <=> Glutathione disulfide + 2 H2O (R00274, EC 1.11.1.9). Catalysed by glutathione peroxidase: bpr_I2927.
* 4-Hydroxy-2-oxoglutarate <=> Glyoxylate. 4-Hydroxy-2-oxoglutarate <=> Pyruvate + Glyoxylate (R00470, EC 4.1.3.42). Catalysed by 2-dehydro-3-deoxyphosphogluconate aldolase / (4S)-4-hydroxy-2-oxoglutarate aldolase: bpr_I0931.
* L-Asparagine <=> L-Aspartate. ATP + L-Aspartate + Ammonia <=> AMP + Diphosphate + L-Asparagine (R00483, EC 6.3.1.1). Catalysed by aspartate--ammonia ligase: asnA (bpr_I2160).
* L-Asparagine <=> L-Aspartate. L-Asparagine + H2O <=> L-Aspartate + Ammonia (R00485, EC 3.5.1.1). Catalysed by L-asparaginase: ansA (bpr_III189).
* L-Asparagine <=> L-Aspartate. ATP + L-Aspartate + L-Glutamine + H2O <=> AMP + Diphosphate + L-Asparagine + L-Glutamate (R00578, EC 6.3.5.4). Catalysed by asparagine synthase (glutamine-hydrolysing): asnB1 (bpr_I0121), asnB2 (bpr_I0360), asnB3 (bpr_I0407), asnB4 (bpr_I0433), asnB5 (bpr_I0435), asnB6 (bpr_I0712), asnB7 (bpr_I1659), asnB8 (bpr_I2380), asnB9 (bpr_I2528), bpr_I2532.
* ITP <=> IMP. ITP + H2O <=> IMP + Diphosphate (R00720, EC 3.6.1.66). Catalysed by XTP/dITP diphosphohydrolase: bpr_I2470.
* D-Sorbitol <=> D-Fructose. D-Sorbitol + NAD+ <=> D-Fructose + NADH + H+ (R00875, EC 1.1.1.14). Catalysed by L-iditol 2-dehydrogenase: bpr_I2511.
* Dolichyl phosphate D-mannose <=> GDP-mannose + Dolichyl phosphate. GDP-mannose + Dolichyl phosphate <=> GDP + Dolichyl phosphate D-mannose (R01009, EC 2.4.1.83). Catalysed by dolichol-phosphate mannosyltransferase: bpr_I1713.
* D-Ribose <=> D-Ribose 5-phosphate. ATP + D-Ribose <=> ADP + D-Ribose 5-phosphate (R01051, EC 2.7.1.15). Catalysed by ribokinase: bpr_I2430.
* ADP-ribose <=> D-Ribose 5-phosphate. ADP-ribose + H2O <=> AMP + D-Ribose 5-phosphate (R01054, EC 3.6.1.13, 3.6.1.-). Catalysed by ADP-ribose diphosphatase: bpr_I0109, bpr_I0221, bpr_I0584, bpr_I1620, bpr_I2873.
* Butanoylphosphate <=> Butanoyl-CoA. Butanoyl-CoA + Orthophosphate <=> CoA + Butanoylphosphate (R01174, EC 2.3.1.19). Catalysed by phosphate butyryltransferase: ptb (bpr_I2324).
* O-Acetyl-L-homoserine <=> L-Homocysteine. O-Acetyl-L-homoserine + Hydrogen sulfide <=> L-Homocysteine + Acetate (R01287, EC 2.5.1.49). Catalysed by O-acetylhomoserine (thiol)-lyase: bpr_I0317, bpr_I2467.
* 1,4-beta-D-Xylan <=> D-Xylose. D-Xylose + 1,4-beta-D-Xylan <=> 1,4-beta-D-Xylan + H2O (R01433, EC 3.2.1.37). Catalysed by xylan 1,4-beta-xylosidase: xsa43B (bpr_I1584), xyl39A (bpr_III060).
* Cob(I)alamin <=> Cobamide coenzyme. ATP + Cob(I)alamin <=> Triphosphate + Cobamide coenzyme (R01492, EC 2.5.1.17). Catalysed by cob(I)alamin adenosyltransferase: cobA.
* Deoxycytidine <=> dCMP. dCMP + H2O <=> Deoxycytidine + Orthophosphate (R01664, EC 3.1.3.5, 3.1.3.89, 3.1.3.-). Catalysed by 5'/3'-nucleotidase: bpr_I0023; 5'-deoxynucleotidase: bpr_I2014; pyrimidine 5'-nucleotidase: bpr_I2229; 5'-nucleotidase / UDP-sugar diphosphatase: bpr_III055.
* Butanoylphosphate <=> Butanoic acid. ATP + Butanoic acid <=> ADP + Butanoylphosphate (R01688, EC 2.7.2.7). Catalysed by butyrate kinase: buk (bpr_I2323).
* (R)-S-Lactoylglutathione <=> (R)-Lactate. (R)-S-Lactoylglutathione + H2O <=> Glutathione + (R)-Lactate (R01736, EC 3.1.2.6). Catalysed by hydroxyacylglutathione hydrolase: bpr_I1347, bpr_I2942.
* O-Acetyl-L-homoserine <=> L-Homoserine. Acetyl-CoA + L-Homoserine <=> CoA + O-Acetyl-L-homoserine (R01776, EC 2.3.1.31). Catalysed by homoserine O-succinyltransferase/O-acetyltransferase: metA.
* O-Acetyl-L-homoserine <=> L-Homocysteine. O-Acetyl-L-homoserine + Thiosulfate + Thioredoxin + H+ <=> L-Homocysteine + Sulfite + Thioredoxin disulfide + Acetate (R02026). Catalysed by O-acetylhomoserine (thiol)-lyase: bpr_I0317, bpr_I2467.
* Imidazole-4-acetaldehyde <=> Imidazole-4-acetate. Imidazole-4-acetaldehyde + NAD+ + H2O <=> Imidazole-4-acetate + NADH + H+ (R04065, EC 1.2.1.3). Catalysed by aldehyde dehydrogenase (NAD+): bpr_I1005.
* Propane-1,2-diol <=> (S)-Lactaldehyde. Propane-1,2-diol + NAD+ <=> (S)-Lactaldehyde + NADH + H+ (R02257, EC 1.1.1.77). Catalysed by lactaldehyde reductase: fucO.
* Nicotinamide-beta-riboside <=> Nicotinamide. Nicotinamide-beta-riboside + Orthophosphate <=> Nicotinamide + alpha-D-Ribose 1-phosphate (R02294, EC 2.4.2.1). Catalysed by purine-nucleoside phosphorylase: deoD1; purine-nucleoside phosphorylase: deoD2.
* Nicotinamide-beta-riboside <=> Nicotinamide D-ribonucleotide. Nicotinamide D-ribonucleotide + H2O <=> Nicotinamide-beta-riboside + Orthophosphate (R02323, EC 3.1.3.5). Catalysed by 5'/3'-nucleotidase: bpr_I0023; 5'-nucleotidase / UDP-sugar diphosphatase: bpr_III055.
* Nicotinamide D-ribonucleotide <=> NAD+. NAD+ + H2O <=> AMP + Nicotinamide D-ribonucleotide (R00103, EC 3.6.1.22). Catalysed by NAD+ diphosphatase: bpr_I0581.
* Nicotinamide D-ribonucleotide <=> NAD+. ATP + Nicotinamide D-ribonucleotide <=> Diphosphate + NAD+ (R00137, EC 2.7.7.1, 2.7.7.18). Catalysed by nicotinate-nucleotide adenylyltransferase: nadD; HTH-type transcriptional regulator, transcriptional repressor of NAD biosynthesis genes: nadR.
* Nicotinamide-beta-riboside <=> Nicotinamide D-ribonucleotide. ATP + Nicotinamide-beta-riboside <=> ADP + Nicotinamide D-ribonucleotide (R02324, EC 2.7.1.22). Catalysed by HTH-type transcriptional regulator, transcriptional repressor of NAD biosynthesis genes: nadR.
* L-Rhamnose <=> L-Rhamnulose (R02437, EC 5.3.1.14). Catalysed by L-rhamnose isomerase: rhaA (bpr_I1780).
* L-Rhamnulose <=> L-Rhamnulose 1-phosphate. ATP + L-Rhamnulose <=> ADP + L-Rhamnulose 1-phosphate (R03014, EC 2.7.1.5). Catalysed by rhamnulokinase: rhaB.
* L-Rhamnulose 1-phosphate <=> Glycerone phosphate. L-Rhamnulose 1-phosphate <=> Glycerone phosphate + (S)-Lactaldehyde (R02263, EC 4.1.2.19). Catalysed by rhamnulose-1-phosphate aldolase: rhaD.
* Deoxycytidine <=> Deoxyuridine. Deoxycytidine + H2O <=> Deoxyuridine + Ammonia (R02485, EC 3.5.4.5). Catalysed by cytidine deaminase: cdd.
* Deoxyuridine <=> dUMP. ATP + Deoxyuridine <=> ADP + dUMP (R02099, EC 2.7.1.21). Catalysed by thymidine kinase: tdk.
* Deoxyuridine <=> dUMP. dUMP + H2O <=> Deoxyuridine + Orthophosphate (R02102, EC 3.1.3.5, 3.1.3.89, 3.1.3.-). Catalysed by 5'/3'-nucleotidase: bpr_I0023; 5'-deoxynucleotidase: bpr_I2014; pyrimidine 5'-nucleotidase: bpr_I2229; 5'-nucleotidase / UDP-sugar diphosphatase: bpr_III055.
* Deoxyuridine <=> Uracil. Deoxyuridine + Orthophosphate <=> Uracil + 2-Deoxy-D-ribose 1-phosphate (R02484, EC 2.4.2.3, 2.4.2.1). Catalysed by uridine phosphorylase: udp; purine-nucleoside phosphorylase: deoD1; purine-nucleoside phosphorylase: deoD2.
* (R)-S-Lactoylglutathione <=> Methylglyoxal. (R)-S-Lactoylglutathione <=> Glutathione + Methylglyoxal (R02530, EC 4.4.1.5). Catalysed by lactoylglutathione lyase: bpr_I2676.
* beta-D-Fructose 6-phosphate <=> alpha-D-Glucose 6-phosphate. alpha-D-Glucose 6-phosphate <=> beta-D-Fructose 6-phosphate (R02740, EC 5.3.1.9). Catalysed by glucose-6-phosphate isomerase: gpi.
* 2-Deoxy-D-ribose 5-phosphate <=> D-Glyceraldehyde 3-phosphate. 2-Deoxy-D-ribose 5-phosphate <=> D-Glyceraldehyde 3-phosphate + Acetaldehyde (R01066, EC 4.1.2.4). Catalysed by deoxyribose-phosphate aldolase: deoC (bpr_I1062).
* 2-Deoxy-D-ribose 5-phosphate <=> Deoxyribose. 2-Deoxy-D-ribose 5-phosphate + ADP <=> Deoxyribose + ATP (R02750, EC 2.7.1.15). Catalysed by ribokinase: bpr_I2430.
* 3-Oxoacyl-[acyl-carrier protein] <=> (3R)-3-Hydroxyacyl-[acyl-carrier protein]. (3R)-3-Hydroxyacyl-[acyl-carrier protein] + NADP+ <=> 3-Oxoacyl-[acyl-carrier protein] + NADPH + H+ (R02767, EC 1.1.1.100). Catalysed by 3-oxoacyl-[acyl-carrier protein] reductase: fabG1, fabG2.
* (3R)-3-Hydroxyacyl-[acyl-carrier protein] <=> trans-2,3-Dehydroacyl-[acyl-carrier protein]. (3R)-3-Hydroxyacyl-[acyl-carrier protein] <=> trans-2,3-Dehydroacyl-[acyl-carrier protein] + H2O (R10208, EC 4.2.1.59). Catalysed by 3-hydroxyacyl-[acyl-carrier-protein] dehydratase: fabZ.
* UDP-N-acetylmuramoyl-L-alanine <=> UDP-N-acetylmuramoyl-L-alanyl-D-glutamate. ATP + UDP-N-acetylmuramoyl-L-alanine + D-Glutamate <=> ADP + Orthophosphate + UDP-N-acetylmuramoyl-L-alanyl-D-glutamate (R02783, EC 6.3.2.9). Catalysed by UDP-N-acetylmuramoylalanine--D-glutamate ligase: murD (bpr_I1865).
* UDP-N-acetylmuramoyl-L-alanyl-gamma-D-glutamyl-L-lysine <=> UDPMurNAc(oyl-L-Ala-D-gamma-Glu-L-Lys-D-Ala-D-Ala). ATP + UDP-N-acetylmuramoyl-L-alanyl-gamma-D-glutamyl-L-lysine + D-Alanyl-D-alanine <=> ADP + Orthophosphate + UDPMurNAc(oyl-L-Ala-D-gamma-Glu-L-Lys-D-Ala-D-Ala) (R04573, EC 6.3.2.10). Catalysed by UDP-N-acetylmuramoyl-tripeptide--D-alanyl-D-alanine ligase: murF.
* UDPMurNAc(oyl-L-Ala-D-gamma-Glu-L-Lys-D-Ala-D-Ala) <=> MurAc(oyl-L-Ala-D-gamma-Glu-L-Lys-D-Ala-D-Ala)-diphospho-undecaprenol. UDPMurNAc(oyl-L-Ala-D-gamma-Glu-L-Lys-D-Ala-D-Ala) + di-trans,poly-cis-Undecaprenyl phosphate <=> UMP + MurAc(oyl-L-Ala-D-gamma-Glu-L-Lys-D-Ala-D-Ala)-diphospho-undecaprenol (R05629, EC 2.7.8.13). Catalysed by phospho-N-acetylmuramoyl-pentapeptide-transferase: mraY.
* MurAc(oyl-L-Ala-D-gamma-Glu-L-Lys-D-Ala-D-Ala)-diphospho-undecaprenol <=> Undecaprenyl-diphospho-N-acetylmuramoyl-(N-acetylglucosamine)-L-alanyl-gamma-D-glutamyl-L-lysyl-D-alanyl-D-alanine. MurAc(oyl-L-Ala-D-gamma-Glu-L-Lys-D-Ala-D-Ala)-diphospho-undecaprenol + UDP-N-acetyl-alpha-D-glucosamine <=> Undecaprenyl-diphospho-N-acetylmuramoyl-(N-acetylglucosamine)-L-alanyl-gamma-D-glutamyl-L-lysyl-D-alanyl-D-alanine + UDP (R05662, EC 2.4.1.227). Catalysed by UDP-N-acetylglucosamine--N-acetylmuramyl-(pentapeptide) pyrophosphoryl-undecaprenol N-acetylglucosamine transferase: murG.
* XTP <=> Xanthosine 5'-phosphate. XTP + H2O <=> Xanthosine 5'-phosphate + Diphosphate (R02720, EC 3.6.1.66). Catalysed by XTP/dITP diphosphohydrolase: bpr_I2470.
* Pantetheine <=> Pantetheine 4'-phosphate. ATP + Pantetheine <=> ADP + Pantetheine 4'-phosphate (R02971, EC 2.7.1.33). Catalysed by type III pantothenate kinase: bpr_I2063, bpr_I2761.
* Reduced coenzyme F420 <=> Coenzyme F420. Coenzyme F420 + Hydrogen <=> Reduced coenzyme F420 (R03025, EC 1.12.98.1). Catalysed by coenzyme F420 hydrogenase subunit beta: bpr_I2415.
* UDP-N-acetylmuramoyl-L-alanine <=> UDP-N-acetylmuramate. ATP + UDP-N-acetylmuramate + L-Alanine <=> ADP + Orthophosphate + UDP-N-acetylmuramoyl-L-alanine (R03193, EC 6.3.2.8). Catalysed by UDP-N-acetylmuramate--alanine ligase: murC (bpr_I0289).
* 4-Trimethylammoniobutanal <=> 4-Trimethylammoniobutanoate. 4-Trimethylammoniobutanal + NAD+ + H2O <=> 4-Trimethylammoniobutanoate + NADH + H+ (R03283, EC 1.2.1.3). Catalysed by aldehyde dehydrogenase (NAD+): bpr_I1005.
* 2',3'-Cyclic AMP <=> 3'-AMP. 2',3'-Cyclic AMP + H2O <=> 3'-AMP (R03537, EC 3.1.4.16). Catalysed by 2',3'-cyclic-nucleotide 2'-phosphodiesterase / 3'-nucleotidase: bpr_I2809.
* 3'-AMP <=> Adenosine. 3'-AMP + H2O <=> Adenosine + Orthophosphate (R01562, EC 3.1.3.6). Catalysed by 2',3'-cyclic-nucleotide 2'-phosphodiesterase / 3'-nucleotidase: bpr_I2809; 5'/3'-nucleotidase: bpr_I0023.
* 2',3'-Cyclic UMP <=> 3'-UMP. 2',3'-Cyclic UMP + H2O <=> 3'-UMP (R03538, EC 3.1.4.16). Catalysed by 2',3'-cyclic-nucleotide 2'-phosphodiesterase / 3'-nucleotidase: bpr_I2809.
* 3'-UMP <=> Uridine. 3'-UMP + H2O <=> Uridine + Orthophosphate (R01877, EC 3.1.3.6). Catalysed by 2',3'-cyclic-nucleotide 2'-phosphodiesterase / 3'-nucleotidase: bpr_I2809; 5'/3'-nucleotidase: bpr_I0023.
* Carbamate <=> Carbamoyl phosphate. ATP + Carbamate <=> ADP + Carbamoyl phosphate (R01395, EC 2.7.2.2, 6.3.5.5). Catalysed by carbamate kinase: arcC; carbamoyl-phosphate synthase large subunit: carB1, carB2, bpr_I2540; carbamoyl-phosphate synthase small subunit: carA.
* D-Allose 6-phosphate <=> D-Allulose 6-phosphate (R09030, EC 5.3.1.6). Catalysed by ribose 5-phosphate isomerase B: rpiB1, rpiB2.
* L-Selenocysteine <=> L-Alanine + Hydrogen selenide. L-Selenocysteine + Reduced acceptor <=> Hydrogen selenide + L-Alanine + Acceptor (R03599, EC 4.4.1.16). Catalysed by cysteine desulfurase / selenocysteine lyase: sufS (bpr_I0054).
* Glutaminyl-tRNA <=> L-Glutamine. ATP + L-Glutamine + tRNA(Gln) <=> AMP + Diphosphate + Glutaminyl-tRNA (R03652, EC 6.1.1.18). Catalysed by glutaminyl-tRNA synthetase: glnS (bpr_I2435).
* 2',3'-Cyclic CMP <=> 3'-CMP. 2',3'-Cyclic CMP + H2O <=> 3'-CMP (R03929, EC 3.1.4.16). Catalysed by 2',3'-cyclic-nucleotide 2'-phosphodiesterase / 3'-nucleotidase: bpr_I2809.
* 3'-CMP <=> Cytidine. 3'-CMP + H2O <=> Cytidine + Orthophosphate (R02370, EC 3.1.3.6). Catalysed by 2',3'-cyclic-nucleotide 2'-phosphodiesterase / 3'-nucleotidase: bpr_I2809; 5'/3'-nucleotidase: bpr_I0023.
* alpha-D-Galactosyl-(1->4)-beta-D-galactosyl-(1->4)-beta-D-glucosyl-(1<->1)-ceramide <=> Lactosylceramide. alpha-D-Galactosyl-(1->4)-beta-D-galactosyl-(1->4)-beta-D-glucosyl-(1<->1)-ceramide + H2O <=> D-Galactose + Lactosylceramide (R03618, EC 3.2.1.22). Catalysed by alpha-galactosidase: gh27A, aga27A, aga36A, aga36B, aga36C.
* 2-Methylbut-2-enoyl-CoA <=> (S)-2-Methylbutanoyl-CoA. (S)-2-Methylbutanoyl-CoA + Acceptor <=> 2-Methylbut-2-enoyl-CoA + Reduced acceptor (R03172, EC 1.3.8.1). Catalysed by butyryl-CoA dehydrogenase: bcd.
* Phenylpropanoate <=> trans-Cinnamate. Phenylpropanoate + NAD+ <=> trans-Cinnamate + NADH + H+ (R02252, EC 1.3.1.31). Catalysed by 2-enoate reductase: bpr_I1763, bpr_I1977.
* 5-Hydroxyindoleacetaldehyde <=> 5-Hydroxyindoleacetate. 5-Hydroxyindoleacetaldehyde + NAD+ + H2O <=> 5-Hydroxyindoleacetate + H+ + NADH (R04903, EC 1.2.1.3). Catalysed by aldehyde dehydrogenase (NAD+): bpr_I1005.
* Selenohomocysteine <=> L-Selenomethionine. Selenohomocysteine + 5-Methyltetrahydropteroyltri-L-glutamate <=> L-Selenomethionine + Tetrahydropteroyltri-L-glutamate (R09365, EC 2.1.1.13). Catalysed by 5-methyltetrahydrofolate--homocysteine methyltransferase: metH.
* L-Selenomethionine <=> Selenomethionyl-tRNA(Met). ATP + L-Selenomethionine + tRNA(Met) <=> AMP + Diphosphate + Selenomethionyl-tRNA(Met) (R04773, EC 6.1.1.10). Catalysed by methionyl-tRNA synthetase: metG (bpr_I2807).
* 2',3'-Cyclic GMP <=> Guanosine 3'-phosphate. 2',3'-Cyclic GMP + H2O <=> Guanosine 3'-phosphate (R05135, EC 3.1.4.16). Catalysed by 2',3'-cyclic-nucleotide 2'-phosphodiesterase / 3'-nucleotidase: bpr_I2809.
* Guanosine 3'-phosphate <=> Guanosine. Guanosine 3'-phosphate + H2O <=> Guanosine + Orthophosphate (R02148, EC 3.1.3.6). Catalysed by 2',3'-cyclic-nucleotide 2'-phosphodiesterase / 3'-nucleotidase: bpr_I2809; 5'/3'-nucleotidase: bpr_I0023.
* trans-3-Chloroacrylic acid <=> trans-3-Chloroallyl aldehyde. trans-3-Chloroallyl aldehyde + H2O <=> trans-3-Chloroacrylic acid + 2 H+ (R05237, EC 1.2.1.3). Catalysed by aldehyde dehydrogenase (NAD+): bpr_I1005.
* cis-3-Chloroacrylic acid <=> cis-3-Chloroallyl aldehyde. cis-3-Chloroallyl aldehyde + H2O <=> cis-3-Chloroacrylic acid + 2 H+ (R05238, EC 1.2.1.3). Catalysed by aldehyde dehydrogenase (NAD+): bpr_I1005.
* Chloroacetic acid <=> Chloroacetaldehyde. Chloroacetaldehyde + NAD+ + H2O <=> Chloroacetic acid + NADH + H+ (R05286, EC 1.2.1.3). Catalysed by aldehyde dehydrogenase (NAD+): bpr_I1005.
* L-Allothreonine <=> Glycine. L-Allothreonine <=> Glycine + Acetaldehyde (R06171, EC 4.1.2.48). Catalysed by threonine aldolase: bpr_I2855.
* Linamarin <=> Acetone cyanohydrin. Linamarin + H2O <=> Acetone cyanohydrin + beta-D-Glucose (R10040, EC 3.2.1.21). Catalysed by beta-glucosidase: bgl3C, xyl3A, bgl3A, bgl3B, bgl3E, bgl3D, gh3A; beta-glucosidase: bgl1A.
* (S)-2-Aminobutanoate <=> 2-Oxobutanoate. (S)-2-Aminobutanoate + 2-Oxoglutarate <=> 2-Oxobutanoate + L-Glutamate (R10991, EC 2.6.1.42). Catalysed by branched-chain amino acid aminotransferase: ilvE.
* Isomaltose <=> D-Glucose. Isomaltose + H2O <=> alpha-D-Glucose + D-Glucose (R01718, EC 3.2.1.10). Catalysed by oligo-1,6-glucosidase: treC.
* Acyl-[acyl-carrier protein] <=> Acyl phosphate. Acyl-[acyl-carrier protein] + Orthophosphate <=> Acyl phosphate + Acyl-carrier protein (R12240, EC 2.3.1.274). Catalysed by phosphate acyltransferase: plsX (bpr_I1576).
* Daidzin <=> Daidzein. Daidzin + H2O <=> Daidzein + beta-D-Glucose (R13051, EC 3.2.1.21). Catalysed by beta-glucosidase: bgl3C, xyl3A, bgl3A, bgl3B, bgl3E, bgl3D, gh3A; beta-glucosidase: bgl1A.
* Acyl-[acyl-carrier protein] + Malonyl-[acyl-carrier protein] <=> 3-Oxoacyl-[acyl-carrier protein] + CO2 + Acyl-carrier protein (R02768, EC 2.3.1.179). Catalysed by 3-oxoacyl-[acyl-carrier-protein] synthase II: fabF.

Other genes on the map
* atpB1 (bpr_I0162): ATP synthase F0 A subunit AtpB1 [K02108]
* atpB2 (bpr_I1157): ATP synthase F0 A subunit AtpB2 [K02108]
* atpF1 (bpr_I0164): ATP synthase F0 B subunit AtpF1 [K02109]
* atpF2 (bpr_I1159): ATP synthase F0 B subunit AtpF2 [K02109]
* atpE1 (bpr_I0163): ATP synthase F0 C subunit AtpE1 [K02110]
* atpE2 (bpr_I1158): ATP synthase F0 C subunit AtpE2 [K02110]
* atpA1 (bpr_I0166): ATP synthase F1 alpha subunit AtpA1 [K02111; EC 7.1.2.2, 7.2.2.1]
* atpA2 (bpr_I1160): ATP synthase F1 alpha subunit AtpA2 [K02111; EC 7.1.2.2, 7.2.2.1]
* atpD1 (bpr_I0168): ATP synthase F1 beta subunit AtpD1 [K02112; EC 7.1.2.2, 7.2.2.1]
* atpD2 (bpr_I1162): ATP synthase F1 beta subunit AtpD2 [K02112; EC 7.1.2.2, 7.2.2.1]
* atpH1 (bpr_I0165): ATP synthase F1 delta subunit AtpH1 [K02113]
* atpC1 (bpr_I0169): ATP synthase F1 epsilon subunit AtpC1 [K02114]
* atpC2 (bpr_I1163): ATP synthase F1 epsilon subunit AtpC2 [K02114]
* atpG1 (bpr_I0167): ATP synthase F1 gamma subunit AtpG1 [K02115]
* atpG2 (bpr_I1161): ATP synthase F1 gamma subunit AtpG2 [K02115]
* nagB (bpr_III028): glucosamine-6-phosphate isomerase NagB [K02564; EC 3.5.99.6]
* pbpA2 (bpr_I1644): penicillin-binding protein PbpA2 [K05364]
* pbp1A (bpr_I2459): penicillin-binding protein 1A family Pbp1A [K05366; EC 2.4.99.28, 3.4.16.4]
* pbpA1 (bpr_I1483): penicillin-binding protein PbpA1 [K05515; EC 3.4.16.4]
* dacA1 (bpr_I1430): D-alanyl-D-alanine carboxypeptidase DacA1 [K07258; EC 3.4.16.4]
* dacA2 (bpr_I1480): D-alanyl-D-alanine carboxypeptidase DacA2 [K07258; EC 3.4.16.4]
* dacA3 (bpr_I2924): D-alanyl-D-alanine carboxypeptidase DacA3 [K07258; EC 3.4.16.4]
* vanY (bpr_I1333): D-alanyl-D-alanine carboxypeptidase VanY [K07260; EC 3.4.17.14]
* ftsI (bpr_I1867): cell division protein FtsI [K08384]
* bpr_III029: beta-lactamase family protein [K21469; EC 3.4.16.4]

Modules complete in this genome
* Lysine biosynthesis, DAP dehydrogenase pathway, aspartate => lysine (M00526)
* Lysine biosynthesis, DAP aminotransferase pathway, aspartate => lysine (M00527)
* Valine/isoleucine biosynthesis, pyruvate => valine / 2-oxobutanoate => isoleucine (M00019)
* Serine biosynthesis, glycerate-3P => serine (M00020)
* Cysteine biosynthesis, serine => cysteine (M00021)
* Tryptophan biosynthesis, chorismate => tryptophan (M00023)
* Histidine biosynthesis, PRPP => histidine (M00026)
* Ornithine biosynthesis, glutamate => ornithine (M00028)
* De novo pyrimidine biosynthesis, glutamine (+ PRPP) => UMP (M00051)
* beta-Oxidation, acyl-CoA synthesis (M00086)
* Glucuronate degradation, glucuronate => pyruvate + glyceraldehyde-3P (M00061)
* C1-unit interconversion, prokaryotes (M00140)
* Citrate cycle, first carbon oxidation, oxaloacetate => 2-oxoglutarate (M00010)
* PRPP biosynthesis, ribose-5P => PRPP (M00005)
* Pentose phosphate pathway, non-oxidative phase, fructose-6P => ribose-5P (M00007)
* Proline biosynthesis, glutamate => proline (M00015)
* Threonine biosynthesis, aspartate => homoserine => threonine (M00018)
* Coenzyme A biosynthesis, pantothenate => CoA (M00120)
* Galactose degradation, Leloir pathway, galactose => alpha-D-glucose-1P (M00632)
* UDP-Gal biosynthesis, Gal => UDP-Gal (M00554)
* Isoleucine biosynthesis, threonine => 2-oxobutanoate => isoleucine (M00570)
* Galacturonate degradation, bacteria, galacturonate => pyruvate + glyceraldehyde-3P (M00631)
* F-type ATPase, prokaryotes and chloroplasts (M00157)
* Phosphate acetyltransferase-acetate kinase pathway, acetyl-CoA => acetate (M00579)
* Leucine biosynthesis, 2-oxoisovalerate => 2-oxoisocaproate (M00432)
* Fatty acid biosynthesis, elongation (M00083)
* Pyruvate oxidation, pyruvate => acetyl-CoA (M00307)
* Arginine biosynthesis, ornithine => arginine (M00844)
* Glycogen degradation, glycogen => glucose-6P (M00855)
* dTDP-L-Rha biosynthesis, Glc-1P => dTDP-L-Rha (M00793)
* Glycogen biosynthesis, glucose-1P => glycogen/starch (M00854)
* UDP-L-FucNAc biosynthesis, UDP-GlcNAc => UDP-L-FucNAc (M00923)
* UDP-GlcNAc biosynthesis, prokaryotes, Fru-6P => UDP-GlcNAc (M00909)
* Thiamine salvage pathway, HMP/HET => TMP (M00899)
* UDP-MurNAc biosynthesis, Fru-6P => UDP-MurNAc (M00995)
* GDP-L-Fuc biosynthesis, GDP-Man => GDP-L-Fuc (M01016)
* UDP-GalNAcA biosynthesis, UDP-GlcNAc => UDP-GalNAcA (M01036)
* UDP-GlcA/GalA biosynthesis, UDP-Glc => UDP-GlcA => UDP-GalA (M00999)
* CMP-Leg5Ac7Ac biosynthesis, UDP-BacNAc4NAc => CMP-Leg5Ac7Ac (M01011)
* UDP-Galf biosynthesis, UDP-Glc => UDP-Galf (M01004)
* GDP-D-Rha biosynthesis, GDP-Man => GDP-D-Rha (M01018)

Related pathways
* Glycolysis / Gluconeogenesis; Citrate cycle (TCA cycle); Pentose phosphate pathway; Pentose and glucuronate interconversions; Fructose and mannose metabolism; Galactose metabolism; Ascorbate and aldarate metabolism; Fatty acid biosynthesis; Fatty acid degradation; Ubiquinone and other terpenoid-quinone biosynthesis; Oxidative phosphorylation; Arginine biosynthesis; Purine metabolism; Pyrimidine metabolism; Alanine, aspartate and glutamate metabolism; Glycine, serine and threonine metabolism; Monobactam biosynthesis; Cysteine and methionine metabolism; Valine, leucine and isoleucine degradation; Valine, leucine and isoleucine biosynthesis; Lysine biosynthesis; Lysine degradation; Arginine and proline metabolism; Carbapenem biosynthesis; Histidine metabolism; Tyrosine metabolism; Phenylalanine metabolism; Benzoate degradation; Tryptophan metabolism; Phenylalanine, tyrosine and tryptophan biosynthesis; Novobiocin biosynthesis; beta-Alanine metabolism; Taurine and hypotaurine metabolism; Selenocompound metabolism; Cyanoamino acid metabolism; D-Amino acid metabolism; Glutathione metabolism; Starch and sucrose metabolism; Other glycan degradation; Amino sugar and nucleotide sugar metabolism; Streptomycin biosynthesis; Polyketide sugar unit biosynthesis; Acarbose and validamycin biosynthesis; O-Antigen nucleotide sugar biosynthesis; Exopolysaccharide biosynthesis; Peptidoglycan biosynthesis; Teichoic acid biosynthesis; Glycerolipid metabolism; Glycerophospholipid metabolism; Sphingolipid metabolism; Pyruvate metabolism; Chloroalkane and chloroalkene degradation; Glyoxylate and dicarboxylate metabolism; Propanoate metabolism; Butanoate metabolism; C5-Branched dibasic acid metabolism; One carbon pool by folate; Methane metabolism; Carbon fixation by Calvin cycle; Other carbon fixation pathways; Thiamine metabolism; Riboflavin metabolism; Vitamin B6 metabolism; Nicotinate and nicotinamide metabolism; Pantothenate and CoA biosynthesis; Biotin metabolism; Folate biosynthesis; Porphyrin metabolism; Terpenoid backbone biosynthesis; Nitrogen metabolism; Sulfur metabolism; Degradation of flavonoids; Biosynthesis of various plant secondary metabolites
